# Purine metabolism - Staphylococcus aureus 08BA02176 (LA-MRSA)
KEGG pathway saub00230
Organism: Staphylococcus aureus 08BA02176 (LA-MRSA) (Prokaryotes > Bacteria > Bacilli > Staphylococcus)
The steps and any description are KEGG's general ones. This genome's genes are matched to them by orthology.
Class: Metabolism > Nucleotide metabolism

## De novo purine biosynthesis, PRPP + glutamine => IMP (module M00048, complete in this genome)
(1) 5-Phospho-alpha-D-ribose 1-diphosphate + L-Glutamine => 5-Phosphoribosylamine. 5-Phosphoribosylamine + Diphosphate + L-Glutamate <=> L-Glutamine + 5-Phospho-alpha-D-ribose 1-diphosphate + H2O (R01072, EC 2.4.2.14). Catalysed by amidophosphoribosyltransferase: purF (C248_1095).
(2) 5-Phosphoribosylamine => 5'-Phosphoribosylglycinamide. ATP + 5-Phosphoribosylamine + Glycine <=> ADP + Orthophosphate + 5'-Phosphoribosylglycinamide (R04144, EC 6.3.4.13). Catalysed by phosphoribosylamine---glycine ligase: purD (C248_1099).
(3) 5'-Phosphoribosylglycinamide => 5'-Phosphoribosyl-N-formylglycinamide. 10-Formyltetrahydrofolate + 5'-Phosphoribosylglycinamide <=> Tetrahydrofolate + 5'-Phosphoribosyl-N-formylglycinamide (R04325, EC 2.1.2.2). Catalysed by phosphoribosylglycinamide formyltransferase 1: purN (C248_1097).
(4) 5'-Phosphoribosyl-N-formylglycinamide => 2-(Formamido)-N1-(5'-phosphoribosyl)acetamidine. ATP + 5'-Phosphoribosyl-N-formylglycinamide + L-Glutamine + H2O <=> ADP + Orthophosphate + 2-(Formamido)-N1-(5'-phosphoribosyl)acetamidine + L-Glutamate (R04463, EC 6.3.5.3). Catalysed by phosphoribosylformylglycinamidine synthase subunit PurS: purS (C248_1092); phosphoribosylformylglycinamidine synthase subunit PurQ / glutaminase: purQ (C248_1093); phosphoribosylformylglycinamidine synthase subunit PurL: purL (C248_1094).
(5) 2-(Formamido)-N1-(5'-phosphoribosyl)acetamidine => Aminoimidazole ribotide. ATP + 2-(Formamido)-N1-(5'-phosphoribosyl)acetamidine <=> ADP + Orthophosphate + Aminoimidazole ribotide (R04208, EC 6.3.3.1). Catalysed by phosphoribosylformylglycinamidine cyclo-ligase: purM (C248_1096).
(6) Aminoimidazole ribotide => 5-Carboxyamino-1-(5-phospho-D-ribosyl)imidazole. ATP + Aminoimidazole ribotide + HCO3- <=> ADP + Orthophosphate + 5-Carboxyamino-1-(5-phospho-D-ribosyl)imidazole (R07404, EC 6.3.4.18). Catalysed by 5-(carboxyamino)imidazole ribonucleotide synthase: purK (C248_1090).
(7) 5-Carboxyamino-1-(5-phospho-D-ribosyl)imidazole <=> 1-(5-Phospho-D-ribosyl)-5-amino-4-imidazolecarboxylate (R07405, EC 5.4.99.18). Catalysed by 5-(carboxyamino)imidazole ribonucleotide mutase: purE (C248_1089).
(8) 1-(5-Phospho-D-ribosyl)-5-amino-4-imidazolecarboxylate <=> 1-(5'-Phosphoribosyl)-5-amino-4-(N-succinocarboxamide)-imidazole. ATP + 1-(5-Phospho-D-ribosyl)-5-amino-4-imidazolecarboxylate + L-Aspartate <=> ADP + Orthophosphate + 1-(5'-Phosphoribosyl)-5-amino-4-(N-succinocarboxamide)-imidazole (R04591, EC 6.3.2.6). Catalysed by phosphoribosylaminoimidazole-succinocarboxamide synthase: purC (C248_1091).
(9) 1-(5'-Phosphoribosyl)-5-amino-4-(N-succinocarboxamide)-imidazole <=> 1-(5'-Phosphoribosyl)-5-amino-4-imidazolecarboxamide. 1-(5'-Phosphoribosyl)-5-amino-4-(N-succinocarboxamide)-imidazole <=> Fumarate + 1-(5'-Phosphoribosyl)-5-amino-4-imidazolecarboxamide (R04559, EC 4.3.2.2). Catalysed by adenylosuccinate lyase: purB (C248_1983).
(10) 1-(5'-Phosphoribosyl)-5-amino-4-imidazolecarboxamide => 1-(5'-Phosphoribosyl)-5-formamido-4-imidazolecarboxamide. 10-Formyltetrahydrofolate + 1-(5'-Phosphoribosyl)-5-amino-4-imidazolecarboxamide <=> Tetrahydrofolate + 1-(5'-Phosphoribosyl)-5-formamido-4-imidazolecarboxamide (R04560, EC 2.1.2.3). Catalysed by phosphoribosylaminoimidazolecarboxamide formyltransferase / IMP cyclohydrolase: purH (C248_1098).
(11) 1-(5'-Phosphoribosyl)-5-formamido-4-imidazolecarboxamide <=> IMP. IMP + H2O <=> 1-(5'-Phosphoribosyl)-5-formamido-4-imidazolecarboxamide (R01127, EC 3.5.4.10). Catalysed by phosphoribosylaminoimidazolecarboxamide formyltransferase / IMP cyclohydrolase: purH.

## Guanine ribonucleotide biosynthesis, IMP => GDP,GTP (module M00050, complete in this genome)
(1) IMP => Xanthosine 5'-phosphate. IMP + NAD+ + H2O <=> Xanthosine 5'-phosphate + NADH + H+ (R01130, EC 1.1.1.205). Catalysed by IMP dehydrogenase: guaB (C248_0446).
(2) Xanthosine 5'-phosphate => GMP. ATP + Xanthosine 5'-phosphate + Ammonia <=> AMP + Diphosphate + GMP (R01230, EC 6.3.5.2). Catalysed by GMP synthase (glutamine-hydrolysing): guaA (C248_0447). Alternatively: ATP + Xanthosine 5'-phosphate + L-Glutamine + H2O <=> AMP + Diphosphate + GMP + L-Glutamate (R01231, EC 6.3.5.2). Catalysed by GMP synthase (glutamine-hydrolysing): guaA.
(3) GMP <=> GDP. ATP + GMP <=> ADP + GDP (R00332, EC 2.7.4.8). Catalysed by guanylate kinase: C248_1239.
(4) GDP <=> GTP. ATP + GDP <=> ADP + GTP (R00330, EC 2.7.4.6). Catalysed by nucleoside-diphosphate kinase: ndk (C248_1508).

## Adenine ribonucleotide biosynthesis, IMP => ADP,ATP (module M00049, complete in this genome)
(1) IMP => N6-(1,2-Dicarboxyethyl)-AMP. GTP + IMP + L-Aspartate <=> GDP + Orthophosphate + N6-(1,2-Dicarboxyethyl)-AMP (R01135, EC 6.3.4.4). Catalysed by adenylosuccinate synthase: purA (C248_0017).
(2) N6-(1,2-Dicarboxyethyl)-AMP => AMP. N6-(1,2-Dicarboxyethyl)-AMP <=> Fumarate + AMP (R01083, EC 4.3.2.2). Catalysed by adenylosuccinate lyase: purB.
(3) AMP <=> ADP. ATP + AMP <=> 2 ADP (R00127, EC 2.7.4.3). Catalysed by adenylate kinase: adk (C248_2265).
(4) ADP <=> ATP. ATP + NDP <=> ADP + Nucleoside triphosphate (R00331, EC 2.7.4.6). Catalysed by nucleoside-diphosphate kinase: ndk.

## Deoxyribonucleotide biosynthesis, ADP/GDP/CDP/UDP => dATP/dGTP/dCTP/dUTP (module M00053, complete in this genome)
(1) ADP => dADP. dADP + Thioredoxin disulfide + H2O <=> Thioredoxin + ADP (R02017, EC 1.17.4.1). Catalysed by ribonucleoside-diphosphate reductase alpha chain: nrdE (C248_0818); ribonucleoside-diphosphate reductase beta chain: rir2 (C248_0819).
(2) dADP <=> dATP. ATP + dADP <=> ADP + dATP (R01137, EC 2.7.4.6). Catalysed by nucleoside-diphosphate kinase: ndk.
(3) New starting compound: GDP => dGDP. dGDP + Thioredoxin disulfide + H2O <=> GDP + Thioredoxin (R02019, EC 1.17.4.1). Catalysed by ribonucleoside-diphosphate reductase alpha chain: nrdE; ribonucleoside-diphosphate reductase beta chain: rir2.
(4) dGDP <=> dGTP. ATP + dGDP <=> ADP + dGTP (R01857, EC 2.7.4.6). Catalysed by nucleoside-diphosphate kinase: ndk.
(5) New starting compound: CDP => dCDP. dCDP + Thioredoxin disulfide + H2O <=> Thioredoxin + CDP (R02024, EC 1.17.4.1). Catalysed by ribonucleoside-diphosphate reductase alpha chain: nrdE; ribonucleoside-diphosphate reductase beta chain: rir2.
(6) dCDP => dCTP. ATP + dCDP <=> ADP + dCTP (R02326, EC 2.7.4.6). Catalysed by nucleoside-diphosphate kinase: ndk.
(7) New starting compound: UDP => dUDP. dUDP + Thioredoxin disulfide + H2O <=> Thioredoxin + UDP (R02018, EC 1.17.4.1). Catalysed by ribonucleoside-diphosphate reductase alpha chain: nrdE; ribonucleoside-diphosphate reductase beta chain: rir2.
(8) dUDP => dUTP. ATP + dUDP <=> ADP + dUTP (R02331, EC 2.7.4.6). Catalysed by nucleoside-diphosphate kinase: ndk.

## Further reactions
  Adenosine => Inosine. Adenosine + H2O <=> Inosine + Ammonia (R01560, EC 3.5.4.4). Catalysed by adenosine deaminase: add (C248_0460); purine-nucleoside/S-methyl-5'-thioadenosine phosphorylase / adenosine deaminase: C248_1216.
  Inosine <=> Hypoxanthine. Inosine + Orthophosphate <=> Hypoxanthine + alpha-D-Ribose 1-phosphate (R01863, EC 2.4.2.1). Catalysed by purine-nucleoside phosphorylase: deoD1 (C248_0125), deoD2 (C248_2154); purine-nucleoside/S-methyl-5'-thioadenosine phosphorylase / adenosine deaminase: C248_1216.
  Guanosine <=> Guanine. Guanosine + Orthophosphate <=> Guanine + alpha-D-Ribose 1-phosphate (R02147, EC 2.4.2.1). Catalysed by purine-nucleoside phosphorylase: deoD1, deoD2; purine-nucleoside/S-methyl-5'-thioadenosine phosphorylase / adenosine deaminase: C248_1216.
  D-Ribose 5-phosphate => 5-Phospho-alpha-D-ribose 1-diphosphate. ATP + D-Ribose 5-phosphate <=> AMP + 5-Phospho-alpha-D-ribose 1-diphosphate (R01049, EC 2.7.6.1). Catalysed by ribose-phosphate pyrophosphokinase: prs (C248_0555).
  1-(5'-Phosphoribosyl)-5-amino-4-imidazolecarboxamide <=> 5-Amino-4-imidazolecarboxyamide. 1-(5'-Phosphoribosyl)-5-amino-4-imidazolecarboxamide + Diphosphate <=> 5-Amino-4-imidazolecarboxyamide + 5-Phospho-alpha-D-ribose 1-diphosphate (R04378, EC 2.4.2.7). Catalysed by adenine phosphoribosyltransferase: apt (C248_1678).
  Hypoxanthine => IMP. IMP + Diphosphate <=> Hypoxanthine + 5-Phospho-alpha-D-ribose 1-diphosphate (R01132, EC 2.4.2.8). Catalysed by hypoxanthine phosphoribosyltransferase: hpt (C248_0566).
  Adenine <=> Deoxyadenosine. Deoxyadenosine + Orthophosphate <=> Adenine + 2-Deoxy-D-ribose 1-phosphate (R02557, EC 2.4.2.1). Catalysed by purine-nucleoside phosphorylase: deoD1, deoD2.
  Deoxyadenosine => dAMP. ATP + Deoxyadenosine <=> ADP + dAMP (R02089, EC 2.7.1.76). Catalysed by deoxyadenosine/deoxycytidine kinase: C248_0631.
  dAMP <=> dADP. ATP + dAMP <=> ADP + dADP (R01547, EC 2.7.4.3). Catalysed by adenylate kinase: adk.
  Deoxyadenosine => Deoxyinosine. Deoxyadenosine + H2O <=> Deoxyinosine + Ammonia (R02556, EC 3.5.4.4). Catalysed by adenosine deaminase: add.
  Deoxyinosine <=> Hypoxanthine. Deoxyinosine + Orthophosphate <=> Hypoxanthine + 2-Deoxy-D-ribose 1-phosphate (R02748, EC 2.4.2.1). Catalysed by purine-nucleoside phosphorylase: deoD1, deoD2.
  AMP <=> Adenine. AMP + Diphosphate <=> Adenine + 5-Phospho-alpha-D-ribose 1-diphosphate (R00190, EC 2.4.2.7). Catalysed by adenine phosphoribosyltransferase: apt.
  Adenosine <=> Adenine. Adenosine + Orthophosphate <=> Adenine + alpha-D-Ribose 1-phosphate (R01561, EC 2.4.2.1). Catalysed by purine-nucleoside phosphorylase: deoD1, deoD2; purine-nucleoside/S-methyl-5'-thioadenosine phosphorylase / adenosine deaminase: C248_1216.
  Xanthine => Xanthosine 5'-phosphate. Xanthosine 5'-phosphate + Diphosphate <=> Xanthine + 5-Phospho-alpha-D-ribose 1-diphosphate (R02142, EC 2.4.2.22, 2.4.2.8). Catalysed by hypoxanthine phosphoribosyltransferase: hpt; xanthine phosphoribosyltransferase: xpt (C248_0444).
  Xanthosine <=> Xanthine. Xanthosine + Orthophosphate <=> Xanthine + alpha-D-Ribose 1-phosphate (R02297, EC 2.4.2.1). Catalysed by purine-nucleoside phosphorylase: deoD1, deoD2.
  Urea => HCO3- + Ammonia. Urea + 2 H2O <=> HCO3- + 2 Ammonia (R13420, EC 3.5.1.5). Catalysed by urease subunit alpha: ureC (C248_2329); urease subunit beta: ureB (C248_2328); urease subunit gamma: ureA (C248_2327).
  Carbamoyl phosphate => HCO3- + Ammonia. ATP + Ammonia + HCO3- <=> ADP + Carbamoyl phosphate + H2O (R00150, EC 2.7.2.2). Catalysed by carbamate kinase: C248_1196, arcC (C248_2700).
  ATP => dATP. ATP + Formate <=> dATP + CO2 + H2O (R11634, EC 1.1.98.6). Catalysed by ribonucleoside-triphosphate reductase (formate): nrdD (C248_2679).
  GMP => IMP. IMP + Ammonia + NADP+ <=> GMP + NADPH + H+ (R01134, EC 1.7.1.7). Catalysed by GMP reductase: C248_1373.
  Guanine => GMP. GMP + Diphosphate <=> Guanine + 5-Phospho-alpha-D-ribose 1-diphosphate (R01229, EC 2.4.2.22, 2.4.2.8). Catalysed by hypoxanthine phosphoribosyltransferase: hpt; xanthine phosphoribosyltransferase: xpt.
  dGTP => dGMP. dGTP + H2O <=> dGMP + Diphosphate (R01855, EC 3.6.1.-). Catalysed by XTP/dITP diphosphohydrolase: C248_1180.
  Deoxyguanosine <=> dGMP. ATP + Deoxyguanosine <=> ADP + dGMP (R01967, EC 2.7.1.113). Catalysed by deoxyguanosine kinase: C248_0632.
  dGMP <=> dGDP. ATP + dGMP <=> ADP + dGDP (R02090, EC 2.7.4.8). Catalysed by guanylate kinase: C248_1239.
  N6-Succino-2-amino-2'-deoxyadenylate => dZMP. N6-Succino-2-amino-2'-deoxyadenylate <=> dZMP + Fumarate (R12851, EC 4.3.2.2). Catalysed by adenylosuccinate lyase: purB.
  dZMP => dZDP. dZMP + ATP <=> dZDP + ADP (R12852, EC 2.7.4.8). Catalysed by guanylate kinase: C248_1239.
  dZDP => dZTP. dZDP + ATP <=> dZTP + ADP (R12853, EC 2.7.4.6). Catalysed by nucleoside-diphosphate kinase: ndk.
  Deoxyguanosine <=> Guanine. Deoxyguanosine + Orthophosphate <=> Guanine + 2-Deoxy-D-ribose 1-phosphate (R01969, EC 2.4.2.1). Catalysed by purine-nucleoside phosphorylase: deoD1, deoD2.
  GTP => Guanosine 3'-diphosphate 5'-triphosphate. ATP + GTP <=> AMP + Guanosine 3'-diphosphate 5'-triphosphate (R00429, EC 2.7.6.5). Catalysed by GTP diphosphokinase / guanosine-3',5'-bis(diphosphate) 3'-diphosphatase: relA (C248_1677); GTP pyrophosphokinase: C248_1028, C248_2561.
  Guanosine 3',5'-bis(diphosphate) <=> GDP. Guanosine 3',5'-bis(diphosphate) + H2O <=> GDP + Diphosphate (R00336, EC 3.1.7.2). Catalysed by GTP diphosphokinase / guanosine-3',5'-bis(diphosphate) 3'-diphosphatase: relA.
  GTP => dGTP. GTP + Formate <=> dGTP + CO2 + H2O (R11633, EC 1.1.98.6). Catalysed by ribonucleoside-triphosphate reductase (formate): nrdD.
  IDP <=> ITP. ATP + IDP <=> ADP + ITP (R00722, EC 2.7.4.6). Catalysed by nucleoside-diphosphate kinase: ndk.
  ITP => IMP. ITP + H2O <=> IMP + Diphosphate (R00720, EC 3.6.1.66). Catalysed by XTP/dITP diphosphohydrolase: C248_1180.
  ADP-ribose => D-Ribose 5-phosphate. ADP-ribose + H2O <=> AMP + D-Ribose 5-phosphate (R01054, EC 3.6.1.13, 3.6.1.-). Catalysed by ADP-ribose diphosphatase: C248_1539.
  alpha-D-Ribose 1-phosphate <=> D-Ribose 5-phosphate (R01057, EC 5.4.2.2, 5.4.2.7). Catalysed by phosphoglucomutase: C248_2548; phosphopentomutase: deoB (C248_0128).
  XTP => Xanthosine 5'-phosphate. XTP + H2O <=> Xanthosine 5'-phosphate + Diphosphate (R02720, EC 3.6.1.66). Catalysed by XTP/dITP diphosphohydrolase: C248_1180.
  dIDP <=> dITP. ATP + dIDP <=> ADP + dITP (R03530, EC 2.7.4.6). Catalysed by nucleoside-diphosphate kinase: ndk.
  dITP => 2'-Deoxyinosine 5'-phosphate. dITP + H2O <=> 2'-Deoxyinosine 5'-phosphate + Diphosphate (R03531, EC 3.6.1.66). Catalysed by XTP/dITP diphosphohydrolase: C248_1180.
  2',3'-Cyclic AMP => 3'-AMP. 2',3'-Cyclic AMP + H2O <=> 3'-AMP (R03537, EC 3.1.4.16). Catalysed by 2',3'-cyclic-nucleotide 2'-phosphodiesterase / 3'-nucleotidase: C248_0134; 2',3'-cyclic-nucleotide 2'-phosphodiesterase: C248_1321.
  3'-AMP => Adenosine. 3'-AMP + H2O <=> Adenosine + Orthophosphate (R01562, EC 3.1.3.6). Catalysed by 2',3'-cyclic-nucleotide 2'-phosphodiesterase / 3'-nucleotidase: C248_0134.
  2',3'-Cyclic GMP => Guanosine 3'-phosphate. 2',3'-Cyclic GMP + H2O <=> Guanosine 3'-phosphate (R05135, EC 3.1.4.16). Catalysed by 2',3'-cyclic-nucleotide 2'-phosphodiesterase / 3'-nucleotidase: C248_0134; 2',3'-cyclic-nucleotide 2'-phosphodiesterase: C248_1321.
  Guanosine 3'-phosphate => Guanosine. Guanosine 3'-phosphate + H2O <=> Guanosine + Orthophosphate (R02148, EC 3.1.3.6). Catalysed by 2',3'-cyclic-nucleotide 2'-phosphodiesterase / 3'-nucleotidase: C248_0134.

## Modules complete in this genome
  De novo purine biosynthesis, PRPP + glutamine => IMP (M00048)
  Adenine ribonucleotide biosynthesis, IMP => ADP,ATP (M00049)
  Guanine ribonucleotide biosynthesis, IMP => GDP,GTP (M00050)
  Deoxyribonucleotide biosynthesis, ADP/GDP/CDP/UDP => dATP/dGTP/dCTP/dUTP (M00053)
  PRPP biosynthesis, ribose-5P => PRPP (M00005)
